Exchange/demand reaction in an organism or community that the file does not name
Subsystem of E. coli iJR904 (bioasp/meneco-pp), a genome-scale metabolic model of an organism or community that the file does not name. It holds 119 reactions.
The model file names no subsystems; reactions are grouped by the subsystem or pathway that their identifiers have in BiGG, VMH, KEGG or MetaCyc, so a group may be only a fragment of its pathway.

Boundary reactions, cytosol, leaves the system: 4-Hydroxy-benzyl alcohol.

Boundary reactions, extraorganism, both ways: (S)-Propane-1,2-diol; 1,5-Diaminopentane; 2-Dehydro-3-deoxy-D-gluconate; 4-Aminobutanoate; Acetate; Acetaldehyde; N-Acetyl-D-galactosamine; N-Acetyl-D-mannosamine; N-Acetylneuraminate; Adenine; Adenosine; Adenosylcobalamin; 2-Oxoglutarate; ala-D; Allantoin; asn-L; Arsenite; asp-L; Butyrate (n-C4:0); Calcium; Cobinamide; Choline C5H14NO; Chloride; CMP C9H12N3O8P; CO2; Co2+; Cytosine; Copper; cys-L; Dodecanoate (n-C12:0); Deoxyguanosine; Deoxyuridine; Ethanolamine; Ethanesulfonate; Ethanol; Formaldehyde; Fe2+; Iron (Fe3+); Formate; D-Fructose; D-Fructuronate; fuc-L; Fumarate; D-Glucose 6-phosphate; Galactitol; D-Galacturonate; D-Glucosamine; Gamma-butyrobetaine; D-Glucarate; D-Glucuronate; gln-L; glu-L; Glycine; Glycine betaine; Glycerol 3-phosphate; Glycerol; Glycolate C2H3O3; Oxidized glutathione; Hydrogen; Hydrogen peroxide; Hydrogen sulfide; Mercury charged 2 Hg; his-L; Hypoxanthine; Indole; Inosine; Isethionic acid; Potassium; Lactose C12H22O11; leu-L; lys-L; lyx-L; mal-D; Maltose C12H22O11; D-Mannose; Melibiose C12H22O11; met-D; met-L; metsox-R-L; Magnesium; Manganese; Molybdate; Methanesulfonate; Nicotinate; Ammonium; Nitric oxide; Octadecanoate (n-C18:0); Octadecenoate (n-C18:1); Ornithine; Orotate C5H3N2O4; phe-L; Protoheme C34H30FeN4O4; Phosphate; Phenylpropanoate; pro-L; Pyruvate; L-Rhamnose; sbt-D; ser-D; Shikimate; Sulfite; Sulfate; Spermidine; Succinate; Sulfoacetate; thr-L; Thymine C5H6N2O2; Trimethylamine; Trehalose; Tetradecanoate (n-C14:0); Tyramine; tyr-L; Uracil; Uridine; val-L; Xanthine; Xanthosine; xyl-D.